1357_or_mb1_mdr_rdr_dp_mb2_lib_bz_fix (JorgeAEP/JorgeEspejel_MasterThesis): Citric Acid Cycle
Organism: an organism or community that the file does not name
15 reactions and 22 genes.
The model file names no subsystems; reactions are grouped by the subsystem or pathway that their identifiers have in BiGG, VMH, KEGG or MetaCyc, so a group may be only a fragment of its pathway.

- Coenzyme A + S Succinyldihydrolipoamide => Dihydrolipoamide + Succinyl-CoA in the cytosol. Oxoglutarate dehydrogenase (dihydrolipoamide S-succinyltransferase) (EC 2.3.1.61), encoded by DGOLGJ_01441.
- ATP + Coenzyme A + Succinate <=> ADP + Phosphate + Succinyl-CoA in the cytosol. Succinyl-CoA synthetase (ADP-forming) (EC 6.2.1.5), encoded by DGOLGJ_00287 and DGOLGJ_00288.
- Flavin adenine dinucleotide reduced + Fumarate => Flavin adenine dinucleotide oxidized + Succinate in the cytosol. FRD (EC 1.3.5.1), encoded by DGOLGJ_03300.
- 2-Demethylmenaquinol 8 + Fumarate => 2-Demethylmenaquinone 8 + Succinate in the cytosol. Fumarate reductase (EC 1.3.99.1), no gene assigned.
- Fumarate + H2O <=> L-Malate in the cytosol. Fumarase (EC 4.2.1.2), encoded by DGOLGJ_02163 or DGOLGJ_04531.
- L-Malate + Nicotinamide adenine dinucleotide <=> H+ + Nicotinamide adenine dinucleotide - reduced + Oxaloacetate in the cytosol. Malate dehydrogenase (EC 1.1.1.299, 1.1.1.37), encoded by DGOLGJ_00960.
- Acetyl-CoA + H2O + Oxaloacetate => Citrate + Coenzyme A + H+ in the cytosol. Citrate synthase (EC 2.3.3.1, 2.3.3.16, 2.3.3.3), encoded by DGOLGJ_00279 or DGOLGJ_01414.
- Citrate <=> Isocitrate in the cytosol. Aconitate hydratase (EC 4.2.1.3), encoded by DGOLGJ_01581 or DGOLGJ_01668.
- Cis-Aconitate + H2O <=> Isocitrate in the cytosol. Aconitase (half-reaction B, Isocitrate hydro-lyase) (EC 4.2.1.3), encoded by DGOLGJ_01558 or DGOLGJ_01668.
- Isocitrate + Nicotinamide adenine dinucleotide phosphate <=> 2-Oxoglutarate + CO2 + Nicotinamide adenine dinucleotide phosphate - reduced in the cytosol. Isocitrate dehydrogenase (NADP) (EC 1.1.1.42), encoded by DGOLGJ_00919 or DGOLGJ_00920 or DGOLGJ_04354.
- 2-Oxoglutarate + Coenzyme A + Nicotinamide adenine dinucleotide => CO2 + Nicotinamide adenine dinucleotide - reduced + Succinyl-CoA in the cytosol. 2-Oxogluterate dehydrogenase (EC 1.2.1.52, 1.2.4.2, 1.8.1.4, 2.3.1.61), encoded by DGOLGJ_01442 or (DGOLGJ_00284 and DGOLGJ_00285 and DGOLGJ_00286).
- Citrate <=> Cis-Aconitate + H2O in the cytosol. Aconitase (half-reaction A, Citrate hydro-lyase) (EC 4.2.1.3), encoded by DGOLGJ_01558 or DGOLGJ_01668.
- Citrate => Acetate + Oxaloacetate in the cytosol. Citrate lyase (EC 4.1.3.6), encoded by DGOLGJ_01102 or DGOLGJ_02631.
- L-Malate + Ubiquinone-8 => Oxaloacetate + Ubiquinol-8 in the cytosol. Malate dehydrogenase (ubiquinone 8 as acceptor), encoded by DGOLGJ_04412.
- Flavin adenine dinucleotide reduced + Fumarate => Flavin adenine dinucleotide oxidized + Succinate in the cytosol. Succinate dehydrogenase (EC 1.3.5.1), encoded by DGOLGJ_03300.

Genes: DGOLGJ_01581, DGOLGJ_01668, DGOLGJ_01558, DGOLGJ_01442, DGOLGJ_00284, DGOLGJ_00285, DGOLGJ_00286, DGOLGJ_01441, DGOLGJ_01102, DGOLGJ_02631, DGOLGJ_00279, DGOLGJ_01414, DGOLGJ_03300, DGOLGJ_02163, DGOLGJ_04531, DGOLGJ_00919, DGOLGJ_00920, DGOLGJ_04354, DGOLGJ_00960, DGOLGJ_04412, DGOLGJ_00287, DGOLGJ_00288